Reactions with no subsystem in Bacillus cereus VD200
Subsystem of AGORA2 Bacillus cereus VD200, a genome-scale metabolic model of Bacillus cereus VD200, version 2.01. It holds 24 reactions and 73 genes.

1. ATP synthase (four protons for one ATP), EC 3.6.3.14
   ADP [cytosol] + 4 proton [extracellular space] + hydrogenphosphate [cytosol] → ATP [cytosol] + Water [cytosol] + 3 proton [cytosol]
   Genes: IKG_RS26650 and IKG_RS26665 and unknown genes and (IKG_RS26645 or WP_000847211.1) and (IKG_RS24005 or IKG_RS26685 or IKG_RS04495 or IKG_RS16480) and IKG_RS26660 and IKG_RS26655 and unknown gene

2. cytochrome oxidase bd (ubiquinol-8: 2 protons), EC 1.10.3.14
   2 proton [cytosol] + 0.5 O2 [cytosol] + Ubiquinol-8 [cytosol] → Water [cytosol] + 2 proton [extracellular space] + Ubiquinone-8 [cytosol]
   Genes: 1053244.3.1776_17.peg or 1053244.3.1777.peg or 1053244.3.4815.peg or 1053244.3.4816.peg or 1053244.3.5213_17.peg or 1053244.3.5214_19.peg

3. menaquinol oxidase (7:2 protons), EC 1.10.3.12
   4 proton [cytosol] + Menaquinol 7 [cytosol] + 0.5 O2 [cytosol] → Water [cytosol] + 4 proton [extracellular space] + Menaquinone 7 [cytosol]
   Genes: IKG_RS03090 and IKG_RS03095 and IKG_RS03085 and IKG_RS03080

4. Cytochrome-c reductase (menaquinol 7: 3 protons), EC 1.10.2.2
   2 Ferricytochrome c [cytosol] + proton [cytosol] + Menaquinol 7 [cytosol] ⇌ 2 Ferrocytochrome C [cytosol] + 3 proton [extracellular space] + Menaquinone 7 [cytosol]
   Genes: IKG_RS07345 and IKG_RS07340 and IKG_RS07335

5. cytochrome-c oxidase (2 protons), EC 1.9.3.1
   2 Ferrocytochrome C + 2 proton + 0.5 O2 → 2 Ferricytochrome c + Water  (cytosol)
   Genes: IKG_RS19695 or IKG_RS19680 or IKG_RS19690 or IKG_RS19685

6. cytochrome-c oxidase (H+/e- = 2), EC 1.9.3.1
   2 Ferrocytochrome C [cytosol] + 6 proton [cytosol] + 0.5 O2 [cytosol] → 2 Ferricytochrome c [cytosol] + Water [cytosol] + 4 proton [extracellular space]
   Genes: IKG_RS19690 and IKG_RS19685 and IKG_RS19680 and IKG_RS19695

7. Fe2 NAD oxidoreductase
   2 Fe2+ + proton + Nicotinamide adenine dinucleotide ⇌ 2 Fe3+ + Nicotinamide adenine dinucleotide - reduced  (cytosol)
   Genes: IKG_RS09495 or IKG_RS25480

8. bio1
   0.0079397 10-Formyltetrahydrofolate + 0.0079397 2-Demethylmenaquinone 8 + 0.0079397 5-Methyltetrahydrofolate + 0.0079397 acyl carrier protein + 0.0018061 Peptidoglycan polymer (n subunits) + 0.0079397 Adenosylcobalamin + 0.0018061 Anteisoheptadecanoyllipoteichoic acid (n=24), linked, unsubstituted + 0.0018061 Anteisoheptadecanoyllipoteichoic acid (n=24), linked, N-acetyl-D-glucosamine + 0.0018061 Anteisoheptadecanoyllipoteichoic acid (n=24), linked, D-alanine substituted + 0.0018061 Anteisoheptadecanoyllipoteichoic acid (n=24), linked, glucose substituted + 0.26756 L-alanine + 0.0079397 S-Adenosyl-L-methionine + 0.1934 L-arginine + 0.14833 L-asparagine + 0.14833 L-aspartate + 41.2914 ATP + 0.0079397 calcium(2+) + 0.0079397 Chloride + 0.0085871 cardiolipin (tetraoctadecanoyl, n-C18:0) + 0.0085871 cardiolipin (14-methyl-hexadecanoyl, anteiso-C17) + 0.0085871 cardiolipin (15-methyl-hexadecanoyl, iso-C17) + 0.0079397 Coenzyme A + 0.0079397 Co2+ + 0.026124 CTP + 0.0079397 Cu2+ + 0.056954 L-cysteine + 0.016986 dATP + 0.0098908 dCTP + 0.0098908 dGTP + DNA replication + 0.016986 dTTP + 0.0079397 Flavin adenine dinucleotide oxidized + 0.0079397 Fe2+ + 0.0079397 Fe3+ + 0.261 L-glutamine + 0.261 L-glutamate + 0.40933 Glycine + 0.0018061 glycerol teichoic acid (n=45), linked, unsubstituted + 0.0018061 glycerol teichoic acid (n=45), linked, D-ala substituted + 0.0018061 glycerol teichoic acid (n=45), linked, glucose substituted + 0.0079397 Reduced glutathione + 0.042403 GTP + 41.257 proton + 0.081948 L-histidine + 0.0018061 Isoheptadecanoyllipoteichoic acid (n=24), linked, unsubstituted + 0.0018061 Isoheptadecanoyllipoteichoic acid (n=24), linked, N-acetyl-D-glucosamine + 0.0018061 Isoheptadecanoyllipoteichoic acid (n=24), linked, D-alanine substituted + 0.0018061 Isoheptadecanoyllipoteichoic acid (n=24), linked, glucose substituted + 0.27043 L-isoleucine + 0.0079397 potassium + 0.34746 L-leucine + 0.3237 L-lysine + 0.1135 L-methionine + 0.0079397 magnesium + 0.0079397 Mn2+ + 0.0079397 Menaquinone 8 + 0.0079397 Nicotinamide adenine dinucleotide + 0.0079397 Nicotinamide adenine dinucleotide phosphate + 0.0085871 phosphatidylethanolamine (dioctadecanoyl, n-C18:0) + 0.0085871 Phosphatidylethanolamine (14-methyl-hexadecanoyl, anteiso-C17) + 0.0085871 Phosphatidylethanolamine (15-methyl-hexadecanoyl, iso-C17) + 0.0085871 Phosphatidylglycerol (dioctadecanoyl, n-C18:0) + 0.0085871 Phosphatidylglycerol (14-methyl-hexadecanoyl, anteiso-C17) + 0.0085871 Phosphatidylglycerol (15-methyl-hexadecanoyl, iso-C17) + 0.17619 L-phenylalanine + 0.0079397 Protoheme + 0.16103 L-proline + Protein biosynthesis + 0.0079397 Putrescine + 0.0079397 Pyridoxal 5-phosphate + 0.0079397 Ubiquinone-8 + 0.0079397 Riboflavin + RNA transcription + 0.21675 L-serine + 0.0079397 Siroheme + 0.0079397 sulfate + 0.0079397 Spermidine + 0.0018061 Stearoyllipoteichoic acid (n=24), linked, unsubstituted + 0.0018061 Stearoyllipoteichoic acid (n=24), linked, N-acetyl-D-glucosamine + 0.0018061 Stearoyllipoteichoic acid (n=24), linked, D-alanine substituted + 0.0018061 Stearoyllipoteichoic acid (n=24), linked, glucose substituted + 0.0018061 minor teichoic acid (acetylgalactosamine glucose phosphate, n=30) + 0.001806 teichuronic acid (GlcA + GalNac, 45 repeating unit) + 0.0079397 5,6,7,8-Tetrahydrofolate + 0.0079397 Thiamine diphosphate + 0.18684 L-threonine + 0.054496 L-tryptophan + 0.11104 L-tyrosine + 0.0018061 Undecaprenyl diphosphate + 0.001806 UDP-D-glucuronate + 0.028225 UTP + 0.30772 L-valine + 0.0079397 Zinc → 0.0072242 Peptidoglycan polymer (n-1 subunits) + 41.257 ADP + 0.0079397 apoprotein + Produced biomass + 0.0079397 Cobinamide + 0.0079397 5,6-Dimethylbenzimidazole + 45.354 Water + 41.2491 hydrogenphosphate + 0.1849 Diphosphate  (cytosol)

9. flavin reductase (NAD), EC 1.5.1.36, 1.5.1.41
   proton + Nicotinamide adenine dinucleotide - reduced + Riboflavin → Nicotinamide adenine dinucleotide + Reduced riboflavin  (cytosol)
   Genes: IKG_RS21015

10. frdo, EC 1.18.1.2
   Reduced ferredoxin + Nicotinamide adenine dinucleotide phosphate → Oxidized ferredoxin + proton + Nicotinamide adenine dinucleotide phosphate - reduced  (cytosol)
   Genes: WP_000829785.1 or WP_001078299.1

11. hydrogenase (ubiquinone-8: 2 protons), EC 1.12.99.6
   Hydrogen [cytosol] + 2 proton [cytosol] + Ubiquinone-8 [cytosol] → 2 proton [extracellular space] + Ubiquinol-8 [cytosol]
   Genes: unknown genes and (WP_000448870.1 or WP_001286188.1 or IKG_RS09120 or IKG_RS24180 or IKG_RS26240 or WP_000381983.1) and unknown genes

12. NADH dehydrogenase (ubiquinone-8 ), EC 1.6.5.3
   proton + Nicotinamide adenine dinucleotide - reduced + Ubiquinone-8 → Nicotinamide adenine dinucleotide + Ubiquinol-8  (cytosol)
   Genes: (WP_000682068.1 or IKG_RS25580 or IKG_RS24825 or WP_000215913.1 or WP_000856612.1 or WP_000043202.1 or WP_001110204.1 or IKG_RS24895 or WP_002183912.1 or IKG_RS05915 or WP_000952885.1) or IKG_RS15260

13. NADH dehydrogenase (ubiquinone-8 & 3.5 protons), EC 1.6.5.3
   4.5 proton [cytosol] + Nicotinamide adenine dinucleotide - reduced [cytosol] + Ubiquinone-8 [cytosol] → 3.5 proton [extracellular space] + Nicotinamide adenine dinucleotide [cytosol] + Ubiquinol-8 [cytosol]
   Genes: (WP_001175547.1 or IKG_RS09560) or (IKG_RS26575 and unknown gene and IKG_RS26625 and IKG_RS26585 and unknown gene and IKG_RS26590 and IKG_RS26570 and unknown gene and IKG_RS26580 and IKG_RS26600 and IKG_RS26605 and unknown gene and IKG_RS26620 and IKG_RS26595)

14. NADH dehydrogenase (demethylmenaquinone-8 & 2.8 protons), EC 1.6.5.3
   2-Demethylmenaquinone 8 [cytosol] + 3.8 proton [cytosol] + Nicotinamide adenine dinucleotide - reduced [cytosol] → 2-Demethylmenaquinol 8 [cytosol] + 2.8 proton [extracellular space] + Nicotinamide adenine dinucleotide [cytosol]
   Genes: IKG_RS09560 or WP_001175547.1

15. NADH dehydrogenase (demethylmenaquinone-8 & 0 protons), EC 1.6.5.3
   2-Demethylmenaquinone 8 + proton + Nicotinamide adenine dinucleotide - reduced → 2-Demethylmenaquinol 8 + Nicotinamide adenine dinucleotide  (cytosol)
   Genes: (WP_000856612.1 or WP_000215913.1 or IKG_RS24825 or IKG_RS25580 or WP_000682068.1 or IKG_RS05915 or WP_000952885.1 or WP_002183912.1 or IKG_RS24895 or WP_000043202.1 or WP_001110204.1) or IKG_RS15260

16. Nitrate reductase (Ubiquinol-8), EC 1.7.99.4
   2 proton [cytosol] + Nitrate [cytosol] + Ubiquinol-8 [cytosol] → Water [cytosol] + 2 proton [extracellular space] + Nitrite [cytosol] + Ubiquinone-8 [cytosol]
   Genes: 1053244.3.1966_1.peg or 1053244.3.1967_2.peg or 1053244.3.1968_4.peg or 1053244.3.1969_3.peg

17. nitrite Reductase (NADH), EC 1.7.1.15
   5 proton + 3 Nicotinamide adenine dinucleotide - reduced + Nitrite → 2 Water + 3 Nicotinamide adenine dinucleotide + Ammonium  (cytosol)
   Genes: 1053244.3.1983_49.peg

18. Nitrite reductase (NADP), EC 1.7.1.4
   5 proton + 3 Nicotinamide adenine dinucleotide phosphate - reduced + Nitrite → 2 Water + 3 Nicotinamide adenine dinucleotide phosphate + Ammonium  (cytosol)
   Genes: 1053244.3.1983_49.peg

19. sn-glycerol 3-phosphate:quinone oxidoreductase
   Glycerol 3-phosphate + Chinone ⇌ Dihydroxyacetone phosphate + Hydroquinone  (cytosol)
   Genes: WP_000672831.1 or WP_000161765.1

20. Cytochrome oxidase, proton pump (Menaquinol), EC 1.10.3.12
   4 proton [cytosol] + Menaquinol 8 [cytosol] + 0.5 O2 [cytosol] → Water [cytosol] + 4 proton [extracellular space] + Menaquinone 8 [cytosol]
   Genes: 1053244.3.3915_8.peg or 1053244.3.3916_7.peg or 1053244.3.3917_6.peg or 1053244.3.3918_5.peg

21. NADH dehydrogenase (menaquinone-8 & 0 protons), EC 1.6.5.3
   proton + Menaquinone 8 + Nicotinamide adenine dinucleotide - reduced → Menaquinol 8 + Nicotinamide adenine dinucleotide  (cytosol)
   Genes: (WP_000215913.1 or WP_000856612.1 or WP_000682068.1 or IKG_RS25580 or IKG_RS24825 or WP_002183912.1 or WP_000043202.1 or WP_001110204.1 or IKG_RS24895 or WP_000952885.1 or IKG_RS05915) or IKG_RS15260

22. cytochrome oxidase bd (menaquinol-8: 2 protons), EC 1.10.3.12
   2 proton [cytosol] + Menaquinol 8 [cytosol] + 0.5 O2 [cytosol] → Water [cytosol] + 2 proton [extracellular space] + Menaquinone 8 [cytosol]
   Genes: 1053244.3.1776_17.peg or 1053244.3.1777.peg or 1053244.3.4815.peg or 1053244.3.4816.peg or 1053244.3.5213_17.peg or 1053244.3.5214_19.peg

23. NADH dehydrogenase (menaquinone-8 & 2 protons), EC 1.6.5.3
   3 proton [cytosol] + Menaquinone 8 [cytosol] + Nicotinamide adenine dinucleotide - reduced [cytosol] → 2 proton [extracellular space] + Menaquinol 8 [cytosol] + Nicotinamide adenine dinucleotide [cytosol]
   Genes: IKG_RS09560 or WP_001175547.1

24. Nitrate reductase (Menaquinol-8), EC 1.7.99.4
   2 proton [cytosol] + Menaquinol 8 [cytosol] + Nitrate [cytosol] → Water [cytosol] + 2 proton [extracellular space] + Menaquinone 8 [cytosol] + Nitrite [cytosol]
   Genes: 1053244.3.1966_1.peg or 1053244.3.1967_2.peg or 1053244.3.1968_4.peg or 1053244.3.1969_3.peg

Genes: IKG_RS26650, IKG_RS26665, IKG_RS26645, WP_000847211.1, IKG_RS24005, IKG_RS26685, IKG_RS04495, IKG_RS16480, IKG_RS26660, IKG_RS26655, IKG_RS19695, IKG_RS19680, IKG_RS19690, IKG_RS19685, IKG_RS07345, IKG_RS07340, IKG_RS07335, 1053244.3.3915_8.peg, 1053244.3.3916_7.peg, 1053244.3.3917_6.peg, 1053244.3.3918_5.peg, 1053244.3.1776_17.peg, 1053244.3.1777.peg, 1053244.3.4815.peg, 1053244.3.4816.peg, 1053244.3.5213_17.peg, 1053244.3.5214_19.peg, IKG_RS03090, IKG_RS03095, IKG_RS03085, IKG_RS03080, IKG_RS09495, IKG_RS25480, IKG_RS21015, WP_000829785.1, WP_001078299.1, WP_000448870.1, WP_001286188.1, IKG_RS09120, IKG_RS24180, IKG_RS26240, WP_000381983.1, WP_000215913.1, WP_000856612.1, WP_000682068.1, IKG_RS25580, IKG_RS24825, WP_002183912.1, WP_000043202.1, WP_001110204.1, IKG_RS24895, WP_000952885.1, IKG_RS05915, IKG_RS15260, WP_001175547.1, IKG_RS09560, IKG_RS26575, IKG_RS26625, IKG_RS26585, IKG_RS26590, IKG_RS26570, IKG_RS26580, IKG_RS26600, IKG_RS26605, IKG_RS26620, IKG_RS26595, 1053244.3.1966_1.peg, 1053244.3.1967_2.peg, 1053244.3.1968_4.peg, 1053244.3.1969_3.peg, 1053244.3.1983_49.peg, WP_000672831.1, WP_000161765.1